One carbon pool by folate - Polaribacter sp. ALD11
KEGG pathway poa00670
Organism: Polaribacter sp. ALD11 (Prokaryotes > Bacteria > Bacteroidota > Polaribacter)
Projected from a reference pathway through KEGG orthologs, so not all of it need apply to this organism.
Only part of this genome's gene assignments is listed here.
Class: Metabolism > Metabolism of cofactors and vitamins

[C1-unit interconversion, prokaryotes (module M00140, complete in this genome)]
Step 1: Tetrahydrofolate <=> 5,10-Methylenetetrahydrofolate. 5,10-Methylenetetrahydrofolate + Glycine + H2O <=> Tetrahydrofolate + L-Serine (R00945, EC 2.1.2.1). Catalysed by glycine hydroxymethyltransferase: glyA (CW731_02445).
Step 2: 5,10-Methylenetetrahydrofolate <=> 5,10-Methenyltetrahydrofolate. 5,10-Methylenetetrahydrofolate + NADP+ <=> 5,10-Methenyltetrahydrofolate + NADPH (R01220, EC 1.5.1.5). Catalysed by methylenetetrahydrofolate dehydrogenase (NADP+) / methenyltetrahydrofolate cyclohydrolase: CW731_04120.
Step 3: 5,10-Methenyltetrahydrofolate <=> 10-Formyltetrahydrofolate. 5,10-Methenyltetrahydrofolate + H2O <=> 10-Formyltetrahydrofolate + H+ (R01655, EC 3.5.4.9). Catalysed by methylenetetrahydrofolate dehydrogenase (NADP+) / methenyltetrahydrofolate cyclohydrolase: CW731_04120.
Step 4: 10-Formyltetrahydrofolate <=> Tetrahydrofolate. Tetrahydrofolate + Formate + ATP <=> ADP + Orthophosphate + 10-Formyltetrahydrofolate (R00943, EC 6.3.4.3). Catalysed by formate--tetrahydrofolate ligase: CW731_14420.

[Methionine degradation (module M00035, partly present)]
Step 1: L-Methionine => S-Adenosyl-L-methionine. Orthophosphate + Diphosphate + S-Adenosyl-L-methionine <=> ATP + L-Methionine + H2O (R00177, EC 2.5.1.6). Catalysed by S-adenosylmethionine synthetase: CW731_13050.
Step 2: S-Adenosyl-L-methionine => S-Adenosyl-L-homocysteine. Reaction R04858.
Step 3: S-Adenosyl-L-homocysteine => L-Homocysteine. S-Adenosyl-L-homocysteine + H2O <=> Adenosine + L-Homocysteine (R00192, EC 3.13.2.1). Catalysed by adenosylhomocysteinase: CW731_08830.
Step 4: L-Serine + L-Homocysteine => L-Cystathionine. L-Serine + L-Homocysteine <=> L-Cystathionine + H2O (R01290, EC 4.2.1.22). Catalysed by cystathionine beta-synthase: CW731_00795, CW731_02315.

[Further reactions]
- 5-Methyltetrahydrofolate <=> Tetrahydrofolate. 5-Methyltetrahydrofolate + L-Homocysteine <=> Tetrahydrofolate + L-Methionine (R00946, EC 2.1.1.13). Catalysed by 5-methyltetrahydrofolate--homocysteine methyltransferase: CW731_13135, metH (CW731_13140).
- Tetrahydrofolate <=> 5,10-Methylenetetrahydrofolate. [Protein]-S8-aminomethyldihydrolipoyllysine + Tetrahydrofolate <=> Dihydrolipoylprotein + 5,10-Methylenetetrahydrofolate + Ammonia (R04125, EC 2.1.2.10). Catalysed by glycine cleavage system T protein (aminomethyltransferase): gcvT (CW731_01350).
- 5,10-Methylenetetrahydrofolate <=> Dihydrofolate. dUMP + 5,10-Methylenetetrahydrofolate <=> Dihydrofolate + dTMP (R02101, EC 2.1.1.45). Catalysed by thymidylate synthase: CW731_00600.
- Dihydrofolate <=> Tetrahydrofolate. Tetrahydrofolate + NAD+ <=> Dihydrofolate + NADH + H+ (R00936, EC 1.5.1.3). Catalysed by dihydrofolate reductase: CW731_00610.
- Dihydrofolate <=> Tetrahydrofolate. Tetrahydrofolate + NADP+ <=> Dihydrofolate + NADPH + H+ (R00939, EC 1.5.1.3). Catalysed by dihydrofolate reductase: CW731_00610.
- 5,10-Methylenetetrahydrofolate => 5-Methyltetrahydrofolate. 5-Methyltetrahydrofolate + NAD+ <=> 5,10-Methylenetetrahydrofolate + NADH + H+ (R07168, EC 1.5.1.54). Catalysed by methylenetetrahydrofolate reductase (NADH): metF (CW731_13145).
- 5,10-Methenyltetrahydrofolate => Folinic acid. Folinic acid <=> 5,10-Methenyltetrahydrofolate + H2O (R02300, EC 2.1.2.10). Catalysed by glycine cleavage system T protein (aminomethyltransferase): gcvT.
- Folinic acid => 5,10-Methenyltetrahydrofolate. ATP + Folinic acid + H+ <=> ADP + Orthophosphate + 5,10-Methenyltetrahydrofolate (R02301, EC 6.3.3.2). Catalysed by 5-formyltetrahydrofolate cyclo-ligase: CW731_13800.
- 5,10-Methenyltetrahydrofolate => Tetrahydrofolate. 5'-Phosphoribosylglycinamide + 5,10-Methenyltetrahydrofolate + H2O <=> 5'-Phosphoribosyl-N-formylglycinamide + Tetrahydrofolate (R04326, EC 2.1.2.2). Catalysed by phosphoribosylglycinamide formyltransferase 1: CW731_10370.
- 10-Formyltetrahydrofolate <=> Tetrahydrofolate. 10-Formyltetrahydrofolate + 5'-Phosphoribosylglycinamide <=> Tetrahydrofolate + 5'-Phosphoribosyl-N-formylglycinamide (R04325, EC 2.1.2.2). Catalysed by phosphoribosylglycinamide formyltransferase 1: CW731_10370.
- 10-Formyltetrahydrofolate <=> Tetrahydrofolate. 10-Formyltetrahydrofolate + 1-(5'-Phosphoribosyl)-5-amino-4-imidazolecarboxamide <=> Tetrahydrofolate + 1-(5'-Phosphoribosyl)-5-formamido-4-imidazolecarboxamide (R04560, EC 2.1.2.3). Catalysed by phosphoribosylaminoimidazolecarboxamide formyltransferase / IMP cyclohydrolase: CW731_08785.
- Folate => Tetrahydrofolate. Tetrahydrofolate + 2 NAD+ <=> Folate + 2 NADH + 2 H+ (R00937, EC 1.5.1.3). Catalysed by dihydrofolate reductase: CW731_00610.
- Folate => Tetrahydrofolate. Tetrahydrofolate + 2 NADP+ <=> Folate + 2 NADPH + 2 H+ (R00940, EC 1.5.1.3). Catalysed by dihydrofolate reductase: CW731_00610.
- Folate <=> Dihydrofolate. Dihydrofolate + NAD+ <=> Folate + NADH + H+ (R02235, EC 1.5.1.3). Catalysed by dihydrofolate reductase: CW731_00610.
- Folate <=> Dihydrofolate. Dihydrofolate + NADP+ <=> Folate + NADPH + H+ (R02236, EC 1.5.1.3). Catalysed by dihydrofolate reductase: CW731_00610.

[Other genes on the map]
- gcvP (CW731_07350): glycine dehydrogenase (aminomethyl-transferring) [K00281; EC 1.4.4.2]
- lpdA (CW731_00770): dihydrolipoyl dehydrogenase [K00382; EC 1.8.1.4]
- lpdA (CW731_13310): dihydrolipoyl dehydrogenase [K00382; EC 1.8.1.4]
- gcvH (CW731_11545): glycine cleavage system H protein [K02437]

[Modules complete in this genome]
- C1-unit interconversion, prokaryotes (M00140)
- Glycine cleavage system (M00621)
